One subsystem of Synechocystis_6803 (krotlkpt/syn-growth-fit), a genome-scale metabolic model of Synechocystis sp. PCC 6803: 29 reactions and 10 genes.
The model file names no subsystems; reactions are grouped by the subsystem or pathway that their identifiers have in BiGG, VMH, KEGG or MetaCyc, so a group may be only a fragment of its pathway.

1. Glycerol 3 phosphate dehydrogenase  NAD, EC 1.1.1.94
   sn-Glycerol 3-phosphate + NAD+ <=> Glycerone phosphate + NADH + H+  (cytosol)
   Genes: slr1755

2. Glycerol-3-phosphate acyltransferase (C16:0), EC 2.3.1.15
   sn-Glycerol 3-phosphate + (9Z)-Hexadecanoyl-[acp] <=> 1-hexadecanoyl-sn-glycerol 3-phosphate + Acyl-carrier protein  (cytosol)
   Genes: sll1973 and slr1510

3. 1-hexadecanoyl-sn-glycerol 3-phosphate O-acyltransferase (n-C16:0), EC 2.3.1.51
   1-hexadecanoyl-sn-glycerol 3-phosphate + (9Z)-Hexadecanoyl-[acp] => Acyl-carrier protein + 1,2-dihexadecanoyl-sn-glycerol 3-phosphate  (cytosol)
   Genes: sll1848 and sll1752 and slr2060

4. Phosphatidate phosphatase (n-C16:0), EC 3.1.3.4
   H2O + 1,2-dihexadecanoyl-sn-glycerol 3-phosphate => 1,2-Diacyl-sn-glycerol (dihexadecanoyl, n-C16:0) + Orthophosphate  (cytosol)
   Genes: sll0545

5. Diacylglycerol kinase (n-C16:0), EC 2.7.1.107
   1,2-Diacyl-sn-glycerol (dihexadecanoyl, n-C16:0) + ATP <=> ADP + H+ + 1,2-dihexadecanoyl-sn-glycerol 3-phosphate  (cytosol)
   Genes: slr0054

6. CDP-diacylglycerol synthetase (n-C16:0), EC 2.7.7.41
   CTP + H+ + 1,2-dihexadecanoyl-sn-glycerol 3-phosphate => CDP-1,2-dihexadecanoylglycerol + Diphosphate  (cytosol)
   Genes: slr1369

7. Phosphatidylglycerol synthase (n-C16:0), EC 2.7.8.5
   CDP-1,2-dihexadecanoylglycerol + sn-Glycerol 3-phosphate => CMP + H+ + Phosphatidylglycerophosphate (dihexadecanoyl, n-C16:0)  (cytosol)
   Genes: sll1522

8. Phosphatidylglycerol phosphate phosphatase (n-C16:0), EC 3.1.3.27
   H2O + Phosphatidylglycerophosphate (dihexadecanoyl, n-C16:0) => Phosphatidylglycerol (dihexadecanoyl, n-C16:0) + Orthophosphate  (cytosol)

9. Glycerol-3-phosphate acyltransferase (C16:1), EC 2.3.1.15
   sn-Glycerol 3-phosphate + Cis-hexadec-9-enoyl-[acyl-carrier protein] (n-C16:1) => 1-hexadec-9-enoyl-sn-glycerol 3-phosphate + Acyl-carrier protein  (cytosol)
   Genes: sll1973 and slr1510

10. 1-hexadec-7-enoyl-sn-glycerol 3-phosphate O-acyltransferase (n-C16:1), EC 2.3.1.51
   1-hexadec-9-enoyl-sn-glycerol 3-phosphate + Cis-hexadec-9-enoyl-[acyl-carrier protein] (n-C16:1) => Acyl-carrier protein + 1,2-dihexadec-9-enoyl-sn-glycerol 3-phosphate  (cytosol)
   Genes: sll1848 and sll1752 and slr2060

11. Phosphatidate phosphatase (n-C16:1)
   H2O + 1,2-dihexadec-9-enoyl-sn-glycerol 3-phosphate => 1,2-Diacyl-sn-glycerol (dihexadec-9-enoyl, n-C16:1) + Orthophosphate  (cytosol)
   Genes: sll0545

12. Diacylglycerol kinase (n-C16:1)
   1,2-Diacyl-sn-glycerol (dihexadec-9-enoyl, n-C16:1) + ATP <=> ADP + H+ + 1,2-dihexadec-9-enoyl-sn-glycerol 3-phosphate  (cytosol)
   Genes: slr0054

13. CDP-diacylglycerol synthetase (n-C16:1), EC 2.7.7.41
   CTP + H+ + 1,2-dihexadec-9-enoyl-sn-glycerol 3-phosphate => CDP-1,2-dihexadec-9-enoylglycerol + Diphosphate  (cytosol)
   Genes: slr1369

14. Phosphatidylglycerol synthase (n-C16:1), EC 2.7.8.5
   CDP-1,2-dihexadec-9-enoylglycerol + sn-Glycerol 3-phosphate => CMP + H+ + Phosphatidylglycerophosphate (dihexadec-9-enoyl, n-C16:1)  (cytosol)
   Genes: sll1522

15. Phosphatidylglycerol phosphate phosphatase (n-C16:1), EC 3.1.3.27
   H2O + Phosphatidylglycerophosphate (dihexadec-9-enoyl, n-C16:1) => Phosphatidylglycerol (dihexadec-9-enoyl, n-C16:1) + Orthophosphate  (cytosol)

16. Glycerol-3-phosphate acyltransferase (C18:0), EC 2.3.1.15
   sn-Glycerol 3-phosphate + Octadecanoyl-[acyl-carrier protein] => 1-octadecanoyl-sn-glycerol 3-phosphate + Acyl-carrier protein  (cytosol)
   Genes: sll1973 and slr1510

17. 1-octadecanoyl-sn-glycerol 3-phosphate O-acyltransferase (n-C18:0), EC 2.3.1.51
   1-octadecanoyl-sn-glycerol 3-phosphate + Octadecanoyl-[acyl-carrier protein] => Acyl-carrier protein + 1,2-dioctadecanoyl-sn-glycerol 3-phosphate  (cytosol)
   Genes: sll1848 and sll1752 and slr2060

18. Phosphatidate phosphatase (n-C18:0)
   H2O + 1,2-dioctadecanoyl-sn-glycerol 3-phosphate => 1,2-Diacyl-sn-glycerol (dioctadecanoyl, n-C18:0) + Orthophosphate  (cytosol)
   Genes: sll0545

19. Diacylglycerol kinase (n-C18:0)
   1,2-Diacyl-sn-glycerol (dioctadecanoyl, n-C18:0) + ATP <=> ADP + H+ + 1,2-dioctadecanoyl-sn-glycerol 3-phosphate  (cytosol)
   Genes: slr0054

20. CDP-diacylglycerol synthetase (n-C18:0), EC 2.7.7.41
   CTP + H+ + 1,2-dioctadecanoyl-sn-glycerol 3-phosphate => CDP-1,2-dioctadecanoylglycerol + Diphosphate  (cytosol)
   Genes: slr1369

21. Phosphatidylglycerol synthase (n-C18:0), EC 2.7.8.5
   CDP-1,2-dioctadecanoylglycerol + sn-Glycerol 3-phosphate => CMP + H+ + Phosphatidylglycerophosphate (dioctadecanoyl, n-C18:0)  (cytosol)
   Genes: sll1522

22. Phosphatidylglycerol phosphate phosphatase (n-C18:0), EC 3.1.3.27
   H2O + Phosphatidylglycerophosphate (dioctadecanoyl, n-C18:0) => Phosphatidylglycerol (dioctadecanoyl, n-C18:0) + Orthophosphate  (cytosol)

23. Glycerol-3-phosphate acyltransferase (C18:1), EC 2.3.1.15
   sn-Glycerol 3-phosphate + Cis-octadec-11-enoyl-[acyl-carrier protein] (n-C18:1) => 1-octadec-11-enoyl-sn-glycerol 3-phosphate + Acyl-carrier protein  (cytosol)
   Genes: sll1973 and slr1510

24. 1-octadec-7-enoyl-sn-glycerol 3-phosphate O-acyltransferase (n-C18:1), EC 2.3.1.51
   1-octadec-11-enoyl-sn-glycerol 3-phosphate + Cis-octadec-11-enoyl-[acyl-carrier protein] (n-C18:1) => Acyl-carrier protein + 1,2-dioctadec-11-enoyl-sn-glycerol 3-phosphate  (cytosol)
   Genes: sll1848 and sll1752 and slr2060

25. Phosphatidate phosphatase (n-C18:1)
   H2O + 1,2-dioctadec-11-enoyl-sn-glycerol 3-phosphate => 1,2-Diacyl-sn-glycerol (dioctadec-11-enoyl, n-C18:1) + Orthophosphate  (cytosol)
   Genes: sll0545

26. Diacylglycerol kinase (n-C18:1)
   1,2-Diacyl-sn-glycerol (dioctadec-11-enoyl, n-C18:1) + ATP <=> ADP + H+ + 1,2-dioctadec-11-enoyl-sn-glycerol 3-phosphate  (cytosol)
   Genes: slr0054

27. CDP-diacylglycerol synthetase (n-C18:1), EC 2.7.7.41
   CTP + H+ + 1,2-dioctadec-11-enoyl-sn-glycerol 3-phosphate => CDP-1,2-dioctadec-11-enoylglycerol + Diphosphate  (cytosol)
   Genes: slr1369

28. Phosphatidylglycerol synthase (n-C18:1), EC 2.7.8.5
   CDP-1,2-dioctadec-11-enoylglycerol + sn-Glycerol 3-phosphate => CMP + H+ + Phosphatidylglycerophosphate (dioctadec-11-enoyl, n-C18:1)  (cytosol)
   Genes: sll1522

29. Phosphatidylglycerol phosphate phosphatase (n-C18:1), EC 3.1.3.27
   H2O + Phosphatidylglycerophosphate (dioctadec-11-enoyl, n-C18:1) => Phosphatidylglycerol (dioctadec-11-enoyl, n-C18:1) + Orthophosphate  (cytosol)

Genes: slr1755, sll1973, slr1510, sll1848, sll1752, slr2060, sll0545, slr0054, slr1369, sll1522

Subsystem: Glycerophospholipid metabolism